Ubiquinone and other terpenoid-quinone biosynthesis in [Clostridium] saccharolyticum WM1
Subsystem of KBase model GCF_000144625.1, a genome-scale metabolic model of [Clostridium] saccharolyticum WM1. It holds 12 reactions and 6 genes.
The model file names no subsystems; reactions are grouped by the subsystem or pathway that their identifiers have in BiGG, VMH, KEGG or MetaCyc, so a group may be only a fragment of its pathway.

1. L-Tyrosine:2-oxoglutarate aminotransferase (rxn00527_c0), EC 2.6.1.1, 2.6.1.5, 2.6.1.57
   2-Oxoglutarate + L-Tyrosine <=> L-Glutamate + p-hydroxyphenylpyruvate  (cytosol)
   Genes: (CLOSA_RS01850 and CLOSA_RS06425 and CLOSA_RS13065 and CLOSA_RS13205) or CLOSA_RS06425 or CLOSA_RS06430

2. rxn03397_c0, EC 2.1.1.201
   S-Adenosyl-L-methionine + 2-Octaprenyl-6-methoxy-1,4-benzoquinone => S-Adenosyl-homocysteine + H+ + 2-Octaprenyl-3-methyl-6-methoxy-1,4-benzoquinone  (cytosol)

3. 2-Octaprenyl-3-methyl-6-methoxy-1,4-benzoquinone ,NADPH2:oxygen oxidoreductase (rxn04139_c0), EC 1.14.13.-
   NADPH + O2 + H+ + 2-Octaprenyl-3-methyl-6-methoxy-1,4-benzoquinone => H2O + NADP + 2-Octaprenyl-3-methyl-5-hydroxy-6-methoxy-1,4-benzoquinone  (cytosol)

4. 3-demethylubiquinone-9 3-o-methyltransferase (rxn11946_c0), EC 2.1.1.64
   S-Adenosyl-L-methionine + 2-Octaprenyl-3-methyl-5-hydroxy-6-methoxy-1,4-benzoquinone => S-Adenosyl-homocysteine + H+ + Ubiquinone-8  (cytosol)

5. (1R,6R)-6-hydroxy-2-succinylcyclohexa-2,4-diene-1-carboxylate hydrolyase (2-succinylbenzoate-forming) (rxn02832_c0), EC 4.2.1.113
   SHCHC => H2O + Succinylbenzoate  (cytosol)

6. O-Succinylbenzoate:CoA ligase (AMP-forming) (rxn02831_c0), EC 6.2.1.26
   ATP + CoA + Succinylbenzoate => PPi + AMP + H+ + Succinylbenzoyl-CoA  (cytosol)

7. O-Succinylbenzoyl-CoA 1,4-dihydroxy-2-naphthoate-lyase (rxn02898_c0), EC 4.1.3.36
   Succinylbenzoyl-CoA => CoA + 1-4-Dihydroxy-2-naphthoate  (cytosol)

8. S-adenosyl-L-methionine:3-(all-trans-octaprenyl)benzene-1,2-diol 2-O-methyltransferase (rxn03395_c0), EC 2.1.1.222
   S-Adenosyl-L-methionine + 2-Octaprenyl-6-hydroxyphenol => S-Adenosyl-homocysteine + H+ + 2-Octaprenyl-6-methoxyphenol  (cytosol)

9. Chorismate hydroxymutase (rxn01258_c0), EC 5.4.4.2, 5.4.99.6
   Chorismate => Isochorismate  (cytosol)

10. chorismate pyruvate-lyase (4-hydroxybenzoate-forming) (rxn00966_c0), EC 4.1.3.40
   Chorismate => Pyruvate + 4-Hydroxybenzoate  (cytosol)

11. all-trans-octaprenyl-diphosphate:4-hydroxybenzoate 3-octaprenyltransferase (rxn03893_c0), EC 2.5.1.-, 2.5.1.39
   4-Hydroxybenzoate + Farnesylfarnesylgeraniol => PPi + H+ + 3-Octaprenyl-4-hydroxybenzoate  (cytosol)

12. 3-octaprenyl-4-hydroxybenzoate carboxy-lyase (rxn03393_c0), EC 4.1.1.-
   H+ + 3-Octaprenyl-4-hydroxybenzoate => CO2 + 2-Octaprenylphenol  (cytosol)
   Genes: CLOSA_RS21345

Genes: CLOSA_RS01850, CLOSA_RS06425, CLOSA_RS13065, CLOSA_RS13205, CLOSA_RS06430, CLOSA_RS21345